Fatty acid oxidation in an organism or community that the file does not name (part 3 of 4)
Subsystem of eciCHO3595_unblocked (LewisLabUCSD/iCHO3K), a genome-scale metabolic model of an organism or community that the file does not name. It holds 599 reactions and 86 genes.
The model file names no subsystems; reactions are grouped by the subsystem or pathway that their identifiers have in BiGG, VMH, KEGG or MetaCyc, so a group may be only a fragment of its pathway.

300. Palmitoyl Coenzyme A Hydrolase
   h2o + tetracosatetraenoyl coenzyme a → H+ + CoA + tetracosatetraenoic acid n-6  (cytosol)
   Genes: G_100753222 or G_100753824 or G_100755154 or G_100756252 or G_100756541 or G_100769525 or G_100769809 or G_100772859 or G_100773433 or G_118238884

301. Palmitoyl Coenzyme A Hydrolase
   h2o + tetracosapentaenoyl coenzyme a, n-6 → H+ + CoA + tetracosapentaenoic acid, n-6  (cytosol)
   Genes: G_100753222 or G_100753824 or G_100755154 or G_100756252 or G_100756541 or G_100769525 or G_100769809 or G_100772859 or G_100773433 or G_118238884

302. Palmitoyl Coenzyme A Hydrolase
   h2o + docosa-4,7,10,13,16-pentaenoyl coenzyme a → H+ + CoA + docosa-4,7,10,13,16-pentaenoic acid (n-6)  (cytosol)
   Genes: G_100753222 or G_100753824 or G_100755154 or G_100756252 or G_100756541 or G_100769525 or G_100769809 or G_100772859 or G_100773433 or G_118238884

303. Palmitoyl Coenzyme A Hydrolase
   h2o + 13z,16z-docosadienoyl coenzyme a → H+ + CoA + 13z,16z-docosadienoic acid  (cytosol)
   Genes: G_100753222 or G_100753824 or G_100755154 or G_100756252 or G_100756541 or G_100769525 or G_100769809 or G_100772859 or G_100773433 or G_118238884

304. Acyl Coenzyme A Oxidase
   o2 + hexacosanoyl coa n c260coa c47h82n7o17p3s → hydrogen peroxide + (2e)-hexacosenoyl coenzyme a  (peroxisome)
   Genes: G_100767060 or G_100689199

305. Enoyl Coenzyme A Hydratase
   h2o + (2e)-hexacosenoyl coenzyme a → 3-hydroxyhexacosanoyl coenzyme a  (peroxisome)
   Genes: G_100754698

306. 3-Hydroxyacyl Coenzyme A Dehydrogenase
   NAD+ + 3-hydroxyhexacosanoyl coenzyme a → H+ + NADH + 3 oxohexacosyl coa c47h80n7o18p3s  (peroxisome)
   Genes: G_100754698 or G_103161104

307. acyl-CoA oxidase (n-C24:0)
   o2 + Lignoceroyl coenzyme A → hydrogen peroxide + (2e)-tetracosenoyl-coa  (peroxisome)
   Genes: G_100689199

308. 3-hydroxyacyl-CoA dehydratase (n-C24:0)
   h2o + (2e)-tetracosenoyl-coa ⇌ 3-hydroxytetracosanoyl-coa  (peroxisome)
   Genes: G_103161104 or G_100754698

309. 3-hydroxyacyl-CoA dehydrogenase (n-C24:0)
   NAD+ + 3-hydroxytetracosanoyl-coa → H+ + NADH + 3-oxotetracosanoyl-coa  (peroxisome)
   Genes: G_103161104 or G_100754698

310. acetyl-CoA C-acyltransferase (n-C24:0)
   CoA + 3-oxotetracosanoyl-coa → acetyl-coa + docosanoyl coenzyme a  (peroxisome)
   Genes: G_100754813 or G_100753943

311. 3-hydroxyacyl-CoA dehydratase (n-C18:0)
   h2o + trans-octadec-2-enoyl-coa ⇌ 3-hydroxyoctadecanoyl-coa(4-)  (peroxisome)
   Genes: G_103161104 or G_100754698

312. 3-hydroxyacyl-CoA dehydrogenase (n-C18:0)
   NAD+ + 3-hydroxyoctadecanoyl-coa(4-) → H+ + NADH + 3-oxooctadecanoyl-coa(4-)  (peroxisome)
   Genes: G_103161104 or G_100754698

313. acyl-CoA oxidase (n-C8:0)
   o2 + octanoyl-coa (n-c8:0coa) → hydrogen peroxide + (2e)-octenoyl coenzyme a  (peroxisome)
   Genes: G_100689199

314. 3-hydroxyacyl-CoA dehydratase (n-C8:0)
   h2o + (2e)-octenoyl coenzyme a ⇌ (s)-3-hydroxyoctanoyl-coa  (peroxisome)
   Genes: G_103161104 or G_100754698

315. 3-hydroxyacyl-CoA dehydrogenase (n-C8:0)
   NAD+ + (s)-3-hydroxyoctanoyl-coa → H+ + NADH + 3-oxo-octanoyl coenzyme a  (peroxisome)
   Genes: G_103161104 or G_100754698

316. acetyl-CoA C-acyltransferase (n-C8:0)
   CoA + 3-oxo-octanoyl coenzyme a → acetyl-coa + hexanoyl-coa (n-c6:0coa)  (peroxisome)
   Genes: G_100754813 or G_100753943

317. Medium-Chain Acyl Coenzyme A Dehydrogenase
   FAD + docosanoyl coenzyme a → FADH2 + (2e)-docosenoyl coenzyme a  (mitochondrion)
   Genes: G_100767527 or G_100759026 or G_100763159 or G_100770943

318. Enoyl Coenzyme A Hydratase
   h2o + (2e)-docosenoyl coenzyme a → 3-hydroxydocosanoyl coenzyme a  (mitochondrion)
   Genes: G_100757947 or G_100754654

319. 3-Hydroxyacyl Coenzyme A Dehydrogenase
   NAD+ + 3-hydroxydocosanoyl coenzyme a → H+ + NADH + 3-oxodocosanoyl coenzyme a  (mitochondrion)
   Genes: G_100757689 or G_100757947 or G_100761491

320. Acetyl Coenzyme A C-Acyltransferase
   CoA + 3-oxodocosanoyl coenzyme a → acetyl-coa + arachidyl coenzyme a  (mitochondrion)
   Genes: G_100757947 or G_100758239 or G_100765829

321. Beta oxidation of long chain fatty acid
   h2o + CoA + NAD+ + FAD + arachidyl coenzyme a → acetyl-coa + H+ + NADH + FADH2 + stearoyl-coa (n-c18:0coa)  (mitochondrion)
   Genes: G_100763159 or G_100759026 or (G_100767527 and G_100757947 and G_100758239 and G_100753128 and G_100774222) or G_100773350 or G_100763456

322. Beta oxidation of long chain fatty acid
   h2o + CoA + NAD+ + FAD + stearoyl-coa (n-c18:0coa) → acetyl-coa + H+ + NADH + FADH2 + palmitoyl-coa (n-c16:0coa)  (mitochondrion)
   Genes: G_100759026 and (G_100754654 or G_100761491 or G_100757947) and (G_100765829 or G_100758239)

323. Fatty Acid Beta Oxidation (C16->C16Oh), Mitochondrial
   h2o + FAD + palmitoyl-coa (n-c16:0coa) → FADH2 + 3-hydroxyhexadecanoylcoa  (mitochondrion)
   Genes: G_100767527 and G_100757947

324. (S)-3-Hydroxyhexadecanoyl-CoA:NAD+ oxidoreductase Fatty acid elongation in mitochondria / Fatty acid metabolism EC:1.1.1.211 EC:1.1.1.35
   NAD+ + 3-hydroxyhexadecanoylcoa → H+ + NADH + 3-oxohexadecanoyl-coa  (mitochondrion)
   Genes: G_100757947 or G_100754698 or G_100761491

325. transport of 3-hydroxyhexadecanoylcoa from mitochondria into the cytosol
   3-hydroxyhexadecanoylcoa [mitochondrion] ⇌ 3-hydroxyhexadecanoylcoa [cytosol]
   Genes: G_100761641

326. Fatty Acid Beta Oxidation (C18->C18Oh), Mitochondrial
   h2o + FAD + stearoyl-coa (n-c18:0coa) → FADH2 + 3-hydroxyoctadecanoyl-coa(4-)  (mitochondrion)
   Genes: (G_100759026 or G_100767527) and G_100757947

327. 3-hydroxyacyl-CoA dehydratase (n-C18:0)
   h2o + trans-octadec-2-enoyl-coa ⇌ 3-hydroxyoctadecanoyl-coa(4-)  (mitochondrion)
   Genes: G_100757947

328. 3-hydroxyacyl-CoA dehydrogenase (n-C18:0)
   NAD+ + 3-hydroxyoctadecanoyl-coa(4-) → H+ + NADH + 3-oxooctadecanoyl-coa(4-)  (mitochondrion)
   Genes: G_100757947 or G_100761491

329. Transport of (S)-3-Hydroxyoctadecanoyl Coenzyme A from Mitochondria into the Cytosol
   3-hydroxyoctadecanoyl-coa(4-) [mitochondrion] ⇌ 3-hydroxyoctadecanoyl-coa(4-) [cytosol]
   Genes: G_100761641

330. acyl-CoA dehydrogenase (n-C18:0)
   FAD + stearoyl-coa (n-c18:0coa) → FADH2 + trans-octadec-2-enoyl-coa  (mitochondrion)
   Genes: G_100763159 or G_100759026 or G_100767527 or G_100770943

331. Beta oxidation fatty acid
   h2o + CoA + NAD+ + FAD + trans-octadec-2-enoyl-coa → acetyl-coa + H+ + NADH + FADH2 + 7e-hexadecenoyl coenzyme a  (mitochondrion)
   Genes: (G_100759026 or G_100767527) and G_100757947 and G_100758239

332. Beta oxidation fatty acid
   h2o + CoA + NAD+ + FAD + 7e-hexadecenoyl coenzyme a → acetyl-coa + H+ + NADH + FADH2 + (5E)-tetradecenoyl-CoA  (mitochondrion)
   Genes: (G_100767527 or G_100759026) and G_100757947 and G_100758239

333. Beta oxidation fatty acid
   h2o + CoA + NAD+ + FAD + (5E)-tetradecenoyl-CoA → acetyl-coa + H+ + NADH + FADH2 + (3e)c12:1 fatty acyl-coa, derived from c18:1  (mitochondrion)
   Genes: G_100759026 and G_100757947 and G_100758239

334. Beta oxidation fatty acid
   h2o + CoA + NAD+ + (3e)c12:1 fatty acyl-coa, derived from c18:1 → acetyl-coa + H+ + NADH + decanoyl-coa (n-c10:0coa)  (mitochondrion)
   Genes: (G_100774222 or G_100773350 or G_100763456) and G_100757947 and G_100758239

335. Acyl-CoA Oxidase
   ubiquinone-10 + decanoyl-coa (n-c10:0coa) → ubiquinol-10 + trans-dec-2-enoyl-coa  (mitochondrion)

336. acyl-CoA dehydrogenase (n-C20:0)
   FAD + arachidyl coenzyme a → FADH2 + trans-2-icosenoyl-CoA(4-)  (mitochondrion)
   Genes: G_100763159 or G_100759026 or G_100767527 or G_100770943

337. 3-hydroxyacyl-CoA dehydratase (n-C20:0)
   h2o + trans-2-icosenoyl-CoA(4-) ⇌ 3-hydroxyeicosanoyl-coa (4-)  (mitochondrion)
   Genes: G_100757947

338. 3-hydroxyacyl-CoA dehydrogenase (n-C20:0)
   NAD+ + 3-hydroxyeicosanoyl-coa (4-) → H+ + NADH + 3-oxoicosanoyl-coa(4-)  (mitochondrion)
   Genes: G_100757947 or G_100761491

339. acetyl-CoA C-acyltransferase (n-C20:0)
   CoA + 3-oxoicosanoyl-coa(4-) → acetyl-coa + stearoyl-coa (n-c18:0coa)  (mitochondrion)
   Genes: G_100765829 or G_100758239

340. Medium-Chain Acyl Coenzyme A Dehydrogenase
   FAD + heneicosanoyl coenzyme a → FADH2 + (2e)-heneicosenoyl coenzyme a  (mitochondrion)
   Genes: G_100767527 or G_100759026 or G_100763159 or G_100770943

341. Enoyl Coenzyme A Hydratase
   h2o + (2e)-heneicosenoyl coenzyme a → 3-hydroxyheneicosanoyl coenzyme a  (mitochondrion)
   Genes: G_100757947 or G_100754654

342. 3-Hydroxyacyl Coenzyme A Dehydrogenase
   NAD+ + 3-hydroxyheneicosanoyl coenzyme a → H+ + NADH + 3-oxoheneicosanoyl coenzyme a  (mitochondrion)
   Genes: G_100757689 or G_100757947 or G_100761491

343. Acetyl Coenzyme A C-Acyltransferase
   CoA + 3-oxoheneicosanoyl coenzyme a → acetyl-coa + nonadecanoyl coenzyme a  (mitochondrion)
   Genes: G_100757947 or G_100758239 or G_100765829

344. Medium-Chain Acyl Coenzyme A Dehydrogenase
   FAD + nonadecanoyl coenzyme a → FADH2 + (2e)-nonadecenoyl coenzyme a  (mitochondrion)
   Genes: G_100767527 or G_100759026 or G_100763159 or G_100770943

345. Enoyl Coenzyme A Hydratase
   h2o + (2e)-nonadecenoyl coenzyme a → 3-hydroxynonadecanoyl coenzyme a  (mitochondrion)
   Genes: G_100757947 or G_100754654

346. 3-Hydroxyacyl Coenzyme A Dehydrogenase
   NAD+ + 3-hydroxynonadecanoyl coenzyme a → H+ + NADH + 3-oxononadecanoyl coenzyme a  (mitochondrion)
   Genes: G_100757689 or G_100757947 or G_100761491

347. Acetyl Coenzyme A C-Acyltransferase
   CoA + 3-oxononadecanoyl coenzyme a → acetyl-coa + heptadecanoyl coa  (mitochondrion)
   Genes: G_100757947 or G_100758239 or G_100765829

348. Beta oxidation of long chain fatty acid (odd chain)
   h2o + CoA + NAD+ + FAD + heptadecanoyl coa → acetyl-coa + H+ + NADH + FADH2 + pentadecanoyl coenzyme a  (mitochondrion)
   Genes: (G_100759026 or G_100767527 or G_100770943) and G_100757947 and G_100758239

349. acyl-CoA dehydrogenase (n-C15:0)
   FAD + pentadecanoyl coenzyme a → FADH2 + (2e)-pentadecenoyl coenzyme a  (mitochondrion)
   Genes: G_100763159 or G_100759026 or G_100767527 or G_100770943

350. 3-hydroxyacyl-CoA dehydratase (n-C15:0)
   h2o + (2e)-pentadecenoyl coenzyme a → 3-hydroxypentadecanoyl coenzyme a  (mitochondrion)
   Genes: G_100757947

351. 3-hydroxyacyl-CoA dehydrogenase (n-C15:0)
   NAD+ + 3-hydroxypentadecanoyl coenzyme a → H+ + NADH + 3-oxoisopentadecanoyl-CoA(4-)  (mitochondrion)
   Genes: G_100757947 or G_100761491

352. Beta oxidation of long chain fatty acid (odd chain)
   h2o + CoA + NAD+ + FAD + pentadecanoyl coenzyme a → acetyl-coa + H+ + NADH + FADH2 + c13:0 fatty acyl-coa  (mitochondrion)
   Genes: G_100767527 and G_100757947 and G_100758239

353. Beta oxidation of long chain fatty acid (odd chain)
   h2o + CoA + NAD+ + FAD + c13:0 fatty acyl-coa → acetyl-coa + H+ + NADH + FADH2 + c11:0 fatty acyl-coa  (mitochondrion)
   Genes: (G_100759026 or G_100763159) and (G_100754654 or G_100761491) and G_100757947 and (G_100765829 or G_100758239)

354. Beta oxidation of long chain fatty acid (odd chain)
   h2o + CoA + NAD+ + FAD + c11:0 fatty acyl-coa → acetyl-coa + H+ + NADH + FADH2 + c9:0 fatty acyl-coa  (mitochondrion)
   Genes: (G_100759026 or G_100763159) and (G_100754654 or G_100761491 or G_100757947) and (G_100765829 or G_100758239)

355. Beta oxidation of long chain fatty acid (odd chain)
   h2o + CoA + NAD+ + FAD + c9:0 fatty acyl-coa → acetyl-coa + H+ + NADH + FADH2 + c7:0 fatty acyl-coa  (mitochondrion)
   Genes: G_100763159 and G_100754654 and G_100761491 and G_100765829

356. Beta oxidation of long chain fatty acid (odd chain)
   h2o + CoA + NAD+ + FAD + c7:0 fatty acyl-coa → acetyl-coa + H+ + NADH + FADH2 + c5:0 fatty acyl-coa  (mitochondrion)
   Genes: G_100763159 and G_100754654 and G_100761491 and G_100765829

357. Beta oxidation of long chain fatty acid (odd chain)
   h2o + CoA + NAD+ + FAD + c5:0 fatty acyl-coa → acetyl-coa + H+ + NADH + FADH2 + propanoyl-coa  (mitochondrion)
   Genes: (G_100774097 or G_100763159 or G_100766828 or G_100759026) and G_100757947 and G_100758239

358. Dehydrogenation of Heptadecanoyl Coa
   FAD + heptadecanoyl coa → FADH2 + trans-2-heptadecenoyl-CoA(4-)  (mitochondrion)
   Genes: G_100759026

359. Hydrolysis of Heptadecenoyl Coa
   h2o + trans-2-heptadecenoyl-CoA(4-) → CoA + H+ + trans-delta-2-heptadecanoic acid  (mitochondrion)
   Genes: G_100753522 or G_100755154 or G_100761464 or G_100758652

360. acyl-CoA dehydrogenase (n-C11:0)
   FAD + undecanoyl coenzyme a → FADH2 + (2e)-undecenoyl-coa  (mitochondrion)
   Genes: G_100763159 or G_100759026 or G_100767527 or G_100770943

361. acyl-CoA dehydrogenase (n-C9:0)
   FAD + nonanoyl coenzyme a → FADH2 + (2e)-nonenoyl-coa  (mitochondrion)
   Genes: G_100763159 or G_100759026 or G_100767527 or G_100770943

362. Medium-Chain Acyl Coenzyme A Dehydrogenase
   FAD + Docosenoyl-CoA → FADH2 + trans,cis-2,13-docosadienoyl coenzyme a  (mitochondrion)
   Genes: G_100767527 or G_100759026 or G_100763159 or G_100770943

363. Enoyl Coenzyme A Hydratase
   h2o + trans,cis-2,13-docosadienoyl coenzyme a → 3(s)-hydroxy-13cis-docosenoyl coenzyme a  (mitochondrion)
   Genes: G_100757947 or G_100754654

364. 3-Hydroxyacyl Coenzyme A Dehydrogenase
   NAD+ + 3(s)-hydroxy-13cis-docosenoyl coenzyme a → H+ + NADH + 3-oxo-13cis-docosenoyl-coa  (mitochondrion)
   Genes: G_100757689 or G_100757947 or G_100761491

365. Acetyl Coenzyme A C-Acyltransferase
   CoA + 3-oxo-13cis-docosenoyl-coa → acetyl-coa + 11z-eicosenoyl coenzyme a  (mitochondrion)
   Genes: G_100757947 or G_100758239 or G_100765829

366. Medium-Chain Acyl Coenzyme A Dehydrogenase
   FAD + 11z-eicosenoyl coenzyme a → FADH2 + trans,cis-2,11-eicosadienoyl coenzyme a  (mitochondrion)
   Genes: G_100767527 or G_100759026 or G_100763159 or G_100770943

367. Enoyl Coenzyme A Hydratase
   h2o + trans,cis-2,11-eicosadienoyl coenzyme a → 3(s)-hydroxy-11-cis-eicosenoyl coenzyme a  (mitochondrion)
   Genes: G_100757947 or G_100754654

368. 3-Hydroxyacyl Coenzyme A Dehydrogenase
   NAD+ + 3(s)-hydroxy-11-cis-eicosenoyl coenzyme a → H+ + NADH + (11Z)-3-oxoicosa-11-enoyl-CoA  (mitochondrion)
   Genes: G_100757689 or G_100757947 or G_100761491

369. Acetyl Coenzyme A C-Acyltransferase
   CoA + (11Z)-3-oxoicosa-11-enoyl-CoA → acetyl-coa + octadecenoyl-coa (n-c18:1coa)  (mitochondrion)
   Genes: G_100757947 or G_100758239 or G_100765829

370. Beta oxidation fatty acid
   h2o + CoA + NAD+ + FAD + octadecenoyl-coa (n-c18:1coa) → acetyl-coa + H+ + NADH + FADH2 + 7z-hexadecenoyl coenzyme a  (mitochondrion)
   Genes: (G_100759026 or G_100767527) and G_100757947 and G_100758239

371. Beta oxidation fatty acid
   h2o + CoA + NAD+ + FAD + 7z-hexadecenoyl coenzyme a → acetyl-coa + H+ + NADH + FADH2 + (5Z)-tetradecenoyl-CoA(4-)  (mitochondrion)
   Genes: (G_100767527 or G_100759026) and G_100757947 and G_100758239

372. acyl-CoA dehydrogenase (n-5,C14:1)
   FAD + (5Z)-tetradecenoyl-CoA(4-) → FADH2 + trans,cis-myristo-2,5-dienoyl coenzyme a  (mitochondrion)
   Genes: G_100763159 or G_100759026 or G_100767527 or G_100770943

373. 3-hydroxyacyl-CoA dehydratase (n-5,C14:1)
   h2o + trans,cis-myristo-2,5-dienoyl coenzyme a ⇌ (3S,5Z)-3-hydroxytetradec-5-enoyl-CoA(4-)  (mitochondrion)
   Genes: G_100757947

374. 3-hydroxyacyl-CoA dehydrogenase (n-5,C14:1)
   NAD+ + (3S,5Z)-3-hydroxytetradec-5-enoyl-CoA(4-) → H+ + NADH + 3-oxomyrist-5-enoyl coenzyme a  (mitochondrion)
   Genes: G_100757947

375. acetyl-CoA C-acyltransferase (n-5,C14:1)
   CoA + 3-oxomyrist-5-enoyl coenzyme a → acetyl-coa + 3Z-dodecenoyl-CoA  (mitochondrion)
   Genes: G_100765829 or G_100758239

376. Beta oxidation fatty acid
   h2o + CoA + NAD+ + 3Z-dodecenoyl-CoA → acetyl-coa + H+ + NADH + decanoyl-coa (n-c10:0coa)  (mitochondrion)
   Genes: (G_100774222 or G_100773350 or G_100763456) and G_100757947 and G_100758239

377. acyl-CoA dehydrogenase (n-7,C16:1)
   FAD + 7z-hexadecenoyl coenzyme a → FADH2 + trans,cis-hexadeca-2,7-dienoyl coenzyme a  (mitochondrion)
   Genes: G_100759026 or G_100767527 or G_100770943

378. 3-hydroxyacyl-CoA dehydratase (n-7,C16:1)
   h2o + trans,cis-hexadeca-2,7-dienoyl coenzyme a ⇌ (s)-3-hydroxy-7-hexadecenoyl coenzyme a  (mitochondrion)
   Genes: G_100757947

379. 3-hydroxyacyl-CoA dehydrogenase (n-7,C16:1)
   NAD+ + (s)-3-hydroxy-7-hexadecenoyl coenzyme a → H+ + NADH + (7Z)-3-oxohexadecenoyl-CoA(4-)  (mitochondrion)
   Genes: G_100757947

380. acetyl-CoA C-acyltransferase (n-7,C16:1)
   CoA + (7Z)-3-oxohexadecenoyl-CoA(4-) → acetyl-coa + (5Z)-tetradecenoyl-CoA(4-)  (mitochondrion)
   Genes: G_100765829 or G_100758239

381. Long-Chain-Acyl Coenzyme A Dehydrogenase
   FAD + octadecenoyl-coa (n-c18:1coa) → FADH2 + (2E,9Z)-octadecadienoyl-CoA(4-)  (mitochondrion)
   Genes: G_100759026 or G_100770943

382. Enoyl Coenzyme A Hydratase
   h2o + (2E,9Z)-octadecadienoyl-CoA(4-) → (s)-3-hydroxy-11-cis-octadecenoyl coenzyme a  (mitochondrion)
   Genes: G_100757947 or G_100754654

383. 3-Hydroxyacyl Coenzyme A Dehydrogenase
   NAD+ + (s)-3-hydroxy-11-cis-octadecenoyl coenzyme a → H+ + NADH + (11Z)-3-oxooctadecenoyl-CoA  (mitochondrion)
   Genes: G_100757689 or G_100757947 or G_100761491

384. Acetyl Coenzyme A C-Acyltransferase
   CoA + (11Z)-3-oxooctadecenoyl-CoA → acetyl-coa + hexadec-2-enoyl-CoA  (mitochondrion)
   Genes: G_100757947 or G_100758239 or G_100765829

385. Medium-Chain Acyl Coenzyme A Dehydrogenase
   FAD + 13z-eicosenoyl coenzyme a → FADH2 + trans,cis-2,13-eicosadienoyl coenzyme a  (mitochondrion)
   Genes: G_100767527 or G_100759026 or G_100763159 or G_100770943

386. Enoyl Coenzyme A Hydratase
   h2o + trans,cis-2,13-eicosadienoyl coenzyme a → 3(s)-hydroxy-13-cis-eicosenoyl coenzyme a  (mitochondrion)
   Genes: G_100757947 or G_100754654

387. 3-Hydroxyacyl Coenzyme A Dehydrogenase
   NAD+ + 3(s)-hydroxy-13-cis-eicosenoyl coenzyme a → H+ + NADH + (13Z)-3-oxoicosenoyl-CoA(4-)  (mitochondrion)
   Genes: G_100757689 or G_100757947 or G_100761491

388. Acetyl Coenzyme A C-Acyltransferase
   CoA + (13Z)-3-oxoicosenoyl-CoA(4-) → acetyl-coa + cis-vaccenoyl CoA  (mitochondrion)
   Genes: G_100757947 or G_100758239 or G_100765829

389. Acyl Coenzyme A Oxidase
   o2 + 17z-hexacosenoyl coenzyme a → hydrogen peroxide + trans,cis-2,17-hexacosadienoyl coenzyme a  (peroxisome)
   Genes: G_100767060 or G_100689199

390. Enoyl Coenzyme A Hydratase
   h2o + trans,cis-2,17-hexacosadienoyl coenzyme a → 3(s)-hydroxy-hexacosenoyl coenzyme a  (peroxisome)
   Genes: G_100754698

391. 3-Hydroxyacyl Coenzyme A Dehydrogenase
   NAD+ + 3(s)-hydroxy-hexacosenoyl coenzyme a → H+ + NADH + 3-oxo-hexacosenoyl coenzyme a  (peroxisome)
   Genes: G_100754698 or G_103161104

392. Acetyl Coenzyme A C-Acyltransferase
   CoA + 3-oxo-hexacosenoyl coenzyme a → acetyl-coa + nervonyl coenzyme a  (peroxisome)
   Genes: G_100754813 or G_100765544

393. Beta oxidation of long chain fatty acid
   h2o + o2 + CoA + NAD+ + nervonyl coenzyme a → hydrogen peroxide + H+ + acetyl-coa + NADH + c22:1 fatty acyl-coa  (peroxisome)
   Genes: G_100689199 and (G_103161104 or G_100754698) and (G_100757558 or G_100753943 or G_100754813)

394. Beta oxidation of long chain fatty acid
   h2o + o2 + CoA + NAD+ + c22:1 fatty acyl-coa → hydrogen peroxide + H+ + acetyl-coa + NADH + c20:1 fatty acyl-coa  (peroxisome)
   Genes: G_100689199 and (G_103161104 or G_100754698) and (G_100757558 or G_100753943 or G_100754813)

395. Beta oxidation of long chain fatty acid
   h2o + o2 + CoA + NAD+ + c20:1 fatty acyl-coa → hydrogen peroxide + H+ + acetyl-coa + NADH + octadecenoyl-coa (n-c18:1coa)  (peroxisome)
   Genes: G_100689199 and (G_103161104 or G_100754698) and (G_100757558 or G_100753943 or G_100754813)

396. Acyl Coenzyme A Oxidase
   o2 + octadecenoyl-coa (n-c18:1coa) → hydrogen peroxide + (2E,9Z)-octadecadienoyl-CoA(4-)  (peroxisome)
   Genes: G_100767060 or G_100689199

397. 3-hydroxyacyl-CoA dehydratase (n-9,C18:1)
   h2o + (2E,9Z)-octadecadienoyl-CoA(4-) ⇌ (S)-3-hyroxy-(9Z)-octadecenoyl-CoA  (peroxisome)
   Genes: G_103161104 or G_100754698

398. 3-hydroxyacyl-CoA dehydrogenase (n-9,C18:1)
   NAD+ + (S)-3-hyroxy-(9Z)-octadecenoyl-CoA → H+ + NADH + 3-oxo-(9Z)-octadecenoyl-CoA  (peroxisome)
   Genes: G_103161104 or G_100754698

399. acetyl-CoA C-acyltransferase (n-9,C18:1)
   CoA + 3-oxo-(9Z)-octadecenoyl-CoA → acetyl-coa + 7z-hexadecenoyl coenzyme a  (peroxisome)
   Genes: G_100754813

400. Fatty Acid Beta Xoidation (C16:1->C14:1), Peroxisomal
   h2o + o2 + CoA + NAD+ + 7z-hexadecenoyl coenzyme a → hydrogen peroxide + H+ + acetyl-coa + NADH + (5Z)-tetradecenoyl-CoA(4-)  (peroxisome)
   Genes: G_100689199 and G_100754698 and G_103161104 and G_100754813

401. Fatty Acid Beta Xoidation (C14:1->C12:1), Peroxisomal
   h2o + o2 + CoA + NAD+ + (5Z)-tetradecenoyl-CoA(4-) → hydrogen peroxide + H+ + acetyl-coa + NADH + 3Z-dodecenoyl-CoA  (peroxisome)
   Genes: G_100689199 and (G_100754698 or G_103161104) and G_100754813

402. acyl-CoA oxidase (n-5,C14:1)
   o2 + (5Z)-tetradecenoyl-CoA(4-) → hydrogen peroxide + trans,cis-myristo-2,5-dienoyl coenzyme a  (peroxisome)
   Genes: G_100689199

403. 3-hydroxyacyl-CoA dehydratase (n-5,C14:1)
   h2o + trans,cis-myristo-2,5-dienoyl coenzyme a ⇌ (3S,5Z)-3-hydroxytetradec-5-enoyl-CoA(4-)  (peroxisome)
   Genes: G_103161104 or G_100754698

404. 3-hydroxyacyl-CoA dehydrogenase (n-5,C14:1)
   NAD+ + (3S,5Z)-3-hydroxytetradec-5-enoyl-CoA(4-) → H+ + NADH + 3-oxomyrist-5-enoyl coenzyme a  (peroxisome)
   Genes: G_103161104 or G_100754698

405. acetyl-CoA C-acyltransferase (n-5,C14:1)
   CoA + 3-oxomyrist-5-enoyl coenzyme a → acetyl-coa + 3Z-dodecenoyl-CoA  (peroxisome)
   Genes: G_100754813

406. acyl-CoA oxidase (n-7,C16:1)
   o2 + 7z-hexadecenoyl coenzyme a → hydrogen peroxide + trans,cis-hexadeca-2,7-dienoyl coenzyme a  (peroxisome)
   Genes: G_100689199

407. 3-hydroxyacyl-CoA dehydratase (n-7,C16:1)
   h2o + trans,cis-hexadeca-2,7-dienoyl coenzyme a ⇌ (s)-3-hydroxy-7-hexadecenoyl coenzyme a  (peroxisome)
   Genes: G_103161104 or G_100754698

408. 3-hydroxyacyl-CoA dehydrogenase (n-7,C16:1)
   NAD+ + (s)-3-hydroxy-7-hexadecenoyl coenzyme a → H+ + NADH + (7Z)-3-oxohexadecenoyl-CoA(4-)  (peroxisome)
   Genes: G_103161104 or G_100754698

409. acetyl-CoA C-acyltransferase (n-7,C16:1)
   CoA + (7Z)-3-oxohexadecenoyl-CoA(4-) → acetyl-coa + (5Z)-tetradecenoyl-CoA(4-)  (peroxisome)
   Genes: G_100754813

410. Fatty Acid Beta Oxidation (C24:1->C22:1), Peroxisomal
   h2o + o2 + CoA + NAD+ + nervonyl coenzyme a → hydrogen peroxide + H+ + acetyl-coa + NADH + Docosenoyl-CoA  (peroxisome)
   Genes: G_100689199 and (G_103161104 or G_100754698) and (G_100757558 or G_100753943 or G_100754813)

411. Fatty Acid Beta Oxidation (C22:1->C20:1), Peroxisomal
   h2o + o2 + CoA + NAD+ + Docosenoyl-CoA → hydrogen peroxide + H+ + acetyl-coa + NADH + 11-eicosenoyl coenzyme a  (peroxisome)
   Genes: G_100689199 and G_100754698 and G_103161104 and G_100754813

412. Fatty Acid Beta Xoidation (C20:1->C18:1), Peroxisomal
   h2o + o2 + CoA + NAD+ + 11-eicosenoyl coenzyme a → hydrogen peroxide + H+ + acetyl-coa + NADH + 9-octadecenoyl coenzyme a  (peroxisome)
   Genes: G_100689199 and (G_103161104 or G_100754698) and (G_100757558 or G_100753943 or G_100754813)

413. Fatty Acid Beta Xoidation (C18:1->C16:1), Peroxisomal
   h2o + o2 + CoA + NAD+ + 9-octadecenoyl coenzyme a → hydrogen peroxide + H+ + acetyl-coa + NADH + 7z-hexadecenoyl coenzyme a  (peroxisome)
   Genes: G_100689199 and G_100754698 and G_103161104 and G_100754813

414. acyl-CoA oxidase (n-9,C22:1)
   o2 + Docosenoyl-CoA → hydrogen peroxide + trans,cis-2,13-docosadienoyl-coa  (peroxisome)
   Genes: G_100689199

415. 3-hydroxyacyl-CoA dehydratase (n-9,C22:1)
   h2o + trans,cis-2,13-docosadienoyl-coa ⇌ 3(s)-hydroxy-13cis-docosenoyl-coa  (peroxisome)
   Genes: G_103161104 or G_100754698

416. 3-hydroxyacyl-CoA dehydrogenase (n-9,C22:1)
   NAD+ + 3(s)-hydroxy-13cis-docosenoyl-coa → H+ + NADH + 3-oxo-13cis-docosenoyl-coa  (peroxisome)
   Genes: G_103161104 or G_100754698

417. Acetyl Coenzyme A C-Acyltransferase
   CoA + 3-oxo-13cis-docosenoyl-coa → acetyl-coa + 11z-eicosenoyl coenzyme a  (peroxisome)
   Genes: G_100754813

418. Acyl Coenzyme A Oxidase
   o2 + 11z-eicosenoyl coenzyme a → hydrogen peroxide + trans,cis-2,11-eicosadienoyl-coa  (peroxisome)
   Genes: G_100767060 or G_100689199

419. 3-hydroxyacyl-CoA dehydratase (n-9,C20:1)
   h2o + trans,cis-2,11-eicosadienoyl-coa ⇌ 3(s)-hydroxy-11-cis-eicosenoyl-coa  (peroxisome)
   Genes: G_103161104 or G_100754698

420. 3-hydroxyacyl-CoA dehydrogenase (n-9,C20:1)
   NAD+ + 3(s)-hydroxy-11-cis-eicosenoyl-coa → H+ + NADH + (11Z)-3-oxoicosa-11-enoyl-CoA  (peroxisome)
   Genes: G_103161104 or G_100754698

421. Acetyl Coenzyme A C-Acyltransferase
   CoA + (11Z)-3-oxoicosa-11-enoyl-CoA → acetyl-coa + octadecenoyl-coa (n-c18:1coa)  (peroxisome)
   Genes: G_100754813

422. acyl-CoA oxidase (n-9,C24:1)
   o2 + nervonyl coenzyme a → hydrogen peroxide + trans,cis-2,15-tetracosadienoyl-coa  (peroxisome)
   Genes: G_100689199

423. Enoyl Coenzyme A Hydratase
   h2o + trans,cis-2,15-tetracosadienoyl-coa → 3(s)-hydroxy-cis-15-tetracosaenoyl-coa  (peroxisome)
   Genes: G_100754698

424. 3-hydroxyacyl-CoA dehydrogenase (n-6,C22:4)
   NAD+ + 3(s)-hydroxy-cis-15-tetracosaenoyl-coa → H+ + NADH + 3-oxo-cis-15-tetracosaenoyl-coa  (peroxisome)
   Genes: G_103161104 or G_100754698

425. Acetyl Coenzyme A C-Acyltransferase
   CoA + 3-oxo-cis-15-tetracosaenoyl-coa → acetyl-coa + Docosenoyl-CoA  (peroxisome)
   Genes: G_100754813

426. Enoyl Coenzyme A Hydratase
   6 h2o + 6 CoA + 6 NAD+ + 5 FAD + 9e-tetradecenoyl coenzyme a → 7 acetyl-coa + 6 H+ + 6 NADH + 5 FADH2  (mitochondrion)
   Genes: G_100757689 or G_100767527 or G_100759026 or G_100763159 or G_100754654 or G_100758239 or G_100765829 or G_100770943

427. Enoyl Coenzyme A Hydratase
   8 h2o + 8 CoA + 8 NAD+ + 7 FAD + 13z-octadecenoyl coenzyme a → 9 acetyl-coa + 8 H+ + 8 NADH + 7 FADH2  (mitochondrion)
   Genes: G_100757689 or G_100767527 or G_100759026 or G_100763159 or G_100754654 or G_100758239 or G_100765829 or G_100770943

428. Enoyl Coenzyme A Hydratase
   8 h2o + 8 CoA + 8 NAD+ + 7 FAD + 9e-octadecenoic acid → 9 acetyl-coa + 8 H+ + 8 NADH + 7 FADH2  (mitochondrion)
   Genes: G_100757689 or G_100767527 or G_100759026 or G_100763159 or G_100754654 or G_100758239 or G_100765829 or G_100770943

429. Enoyl Coenzyme A Hydratase
   8 h2o + 8 CoA + 8 NAD+ + 7 FAD + (7Z)-octadecenoyl-CoA → 9 acetyl-coa + 8 H+ + 8 NADH + 7 FADH2  (mitochondrion)
   Genes: G_100757689 or G_100767527 or G_100759026 or G_100763159 or G_100754654 or G_100758239 or G_100765829 or G_100770943

430. Enoyl Coenzyme A Hydratase
   8 h2o + 8 CoA + 8 NAD+ + 6 FAD + 6Z,9Z-octadecadienoyl-CoA → 9 acetyl-coa + 8 H+ + 8 NADH + 6 FADH2  (mitochondrion)
   Genes: G_100757689 or G_100767527 or G_100759026 or G_100763159 or G_100754654 or G_100758239 or G_100765829 or G_100770943

431. Enoyl Coenzyme A Hydratase
   9 h2o + 9 CoA + 9 NAD+ + 8 FAD + 9z-eicosenoyl coenzyme a → 10 acetyl-coa + 9 H+ + 9 NADH + 8 FADH2  (mitochondrion)
   Genes: G_100757689 or G_100767527 or G_100759026 or G_100763159 or G_100754654 or G_100758239 or G_100765829 or G_100770943

432. Enoyl Coenzyme A Hydratase
   9 h2o + 9 CoA + 9 NAD+ + 7 FAD + 8z,11z-eicosadienoyl coenzyme a → 10 acetyl-coa + 9 H+ + 9 NADH + 7 FADH2  (mitochondrion)
   Genes: G_100757689 or G_100767527 or G_100759026 or G_100763159 or G_100754654 or G_100758239 or G_100765829 or G_100770943

433. Enoyl Coenzyme A Hydratase
   9 h2o + 9 CoA + 9 NAD+ + 6 FAD + 5z,8z,11z-eicosatrienoyl coenzyme a → 10 acetyl-coa + 9 H+ + 9 NADH + 6 FADH2  (mitochondrion)
   Genes: G_100757689 or G_100767527 or G_100759026 or G_100763159 or G_100754654 or G_100758239 or G_100765829 or G_100770943

434. Enoyl Coenzyme A Hydratase
   10 h2o + 10 CoA + 10 NAD+ + 9 FAD + 11z-docosenoyl coenzyme a → 11 acetyl-coa + 10 H+ + 10 NADH + 9 FADH2  (mitochondrion)
   Genes: G_100757689 or G_100767527 or G_100759026 or G_100763159 or G_100754654 or G_100758239 or G_100765829 or G_100770943

435. Enoyl Coenzyme A Hydratase
   10 h2o + 10 CoA + 10 NAD+ + 6 FAD + adrenyl coenzyme a → 11 acetyl-coa + 10 H+ + 10 NADH + 6 FADH2  (mitochondrion)
   Genes: G_100757689 or G_100767527 or G_100759026 or G_100763159 or G_100754654 or G_100758239 or G_100765829 or G_100770943

436. Enoyl Coenzyme A Hydratase
   10 h2o + 10 CoA + 10 NAD+ + 5 FAD + docosa-4,7,10,13,16-pentaenoyl coenzyme a → 11 acetyl-coa + 10 H+ + 10 NADH + 5 FADH2  (mitochondrion)
   Genes: G_100757689 or G_100767527 or G_100759026 or G_100763159 or G_100754654 or G_100758239 or G_100765829 or G_100770943

437. Enoyl Coenzyme A Hydratase
   9 h2o + 9 CoA + 9 NAD+ + 7 FAD + (11z,14z)-icosadienoyl coenzyme a → 10 acetyl-coa + 9 H+ + 9 NADH + 7 FADH2  (mitochondrion)
   Genes: G_100757689 or G_100767527 or G_100759026 or G_100763159 or G_100754654 or G_100758239 or G_100765829 or G_100770943

438. Enoyl Coenzyme A Hydratase
   10 h2o + 10 CoA + 10 NAD+ + 8 FAD + 13z,16z-docosadienoyl coenzyme a → 11 acetyl-coa + 10 H+ + 10 NADH + 8 FADH2  (mitochondrion)
   Genes: G_100757689 or G_100767527 or G_100759026 or G_100763159 or G_100754654 or G_100758239 or G_100765829 or G_100770943

439. Enoyl Coenzyme A Hydratase
   10 h2o + 10 CoA + 10 NAD+ + 7 FAD + 10z,13z,16z-docosatrienoyl coenzyme a → 11 acetyl-coa + 10 H+ + 10 NADH + 7 FADH2  (mitochondrion)
   Genes: G_100757689 or G_100767527 or G_100759026 or G_100763159 or G_100754654 or G_100758239 or G_100765829 or G_100770943

440. Enoyl Coenzyme A Hydratase
   8 h2o + 8 CoA + 8 NAD+ + 5 FAD + (9Z,12Z,15Z-Octadecatrienoyl) coenzyme A → 9 acetyl-coa + 8 H+ + 8 NADH + 5 FADH2  (mitochondrion)
   Genes: G_100757689 or G_100767527 or G_100759026 or G_100763159 or G_100754654 or G_100758239 or G_100765829 or G_100770943

441. Enoyl Coenzyme A Hydratase
   9 h2o + 9 CoA + 9 NAD+ + 5 FAD + eicosatetranoyl coenzyme a → 10 acetyl-coa + 9 H+ + 9 NADH + 5 FADH2  (mitochondrion)
   Genes: G_100757689 or G_100767527 or G_100759026 or G_100763159 or G_100754654 or G_100758239 or G_100765829 or G_100770943

442. Enoyl Coenzyme A Hydratase
   10 h2o + 10 CoA + 10 NAD+ + 5 FAD + clupanodonyl coa → 11 acetyl-coa + 10 H+ + 10 NADH + 5 FADH2  (mitochondrion)
   Genes: G_100757689 or G_100767527 or G_100759026 or G_100763159 or G_100754654 or G_100758239 or G_100765829 or G_100770943

443. Enoyl Coenzyme A Hydratase
   9 h2o + 9 CoA + 9 NAD+ + 6 FAD + 11z,14z,17z-eicosatrienoyl coenzyme a → 10 acetyl-coa + 9 H+ + 9 NADH + 6 FADH2  (mitochondrion)
   Genes: G_100757689 or G_100767527 or G_100759026 or G_100763159 or G_100754654 or G_100758239 or G_100765829 or G_100770943

444. Enoyl Coenzyme A Hydratase
   10 h2o + 10 CoA + 10 NAD+ + 7 FAD + 13z,16z,19z-docosatrienoyl coenzyme a → 11 acetyl-coa + 10 H+ + 10 NADH + 7 FADH2  (mitochondrion)
   Genes: G_100757689 or G_100767527 or G_100759026 or G_100763159 or G_100754654 or G_100758239 or G_100765829 or G_100770943

445. Enoyl Coenzyme A Hydratase
   10 h2o + 10 CoA + 10 NAD+ + 6 FAD + 10z,13z,16z,19z-docosatetraenoyl coenzyme a → 11 acetyl-coa + 10 H+ + 10 NADH + 6 FADH2  (mitochondrion)
   Genes: G_100757689 or G_100767527 or G_100759026 or G_100763159 or G_100754654 or G_100758239 or G_100765829 or G_100770943

446. acyl-CoA dehydrogenase (n-6,C18:2)
   FAD + linoleic coenzyme a → FADH2 + trans,cis,cis-2,9,12-octadecatrienoyl coenzyme a  (mitochondrion)
   Genes: G_100759026 or G_100767527 or G_100770943

447. 3-hydroxyacyl-CoA dehydratase (n-6,C18:2)
   h2o + trans,cis,cis-2,9,12-octadecatrienoyl coenzyme a ⇌ (3S)-3-Hydroxylinoleoyl-CoA  (mitochondrion)
   Genes: G_100757947